ModelinRefCondition_dgdg181_9_c (bgoli/cbmpy-dev): Cell Envelope Biosynthesis
Organism: an organism or community that the file does not name
70 reactions.
The model file names no subsystems; reactions are grouped by the subsystem or pathway that their identifiers have in BiGG, VMH, KEGG or MetaCyc, so a group may be only a fragment of its pathway.

- L-Glutamine + D-Fructose 6-phosphate => L-Glutamate + D-Glucosamine 6-phosphate in the cytosol. glutamine-fructose-6-phosphate transaminase (EC 2.6.1.16), no gene assigned.
- D-Glucosamine 1-phosphate <=> D-Glucosamine 6-phosphate in the cytosol. phosphoglucosamine mutase (EC 5.4.2.10), no gene assigned.
- D-Glutamate <=> L-Glutamate in the cytosol. glutamate racemase (EC 5.1.1.3), no gene assigned.
- H+ + NADPH + Acetoacetyl-ACP <=> (3R)-3-Hydroxyacyl-[acyl-carrier protein] + NADP+ in the cytosol. 3-oxoacyl-[acyl-carrier-protein] reductase (n-C4_0) (EC 1.1.1.100), no gene assigned.
- (3R)-3-Hydroxyacyl-[acyl-carrier protein] => H2O + But-2-enoyl-[acyl-carrier protein] in the cytosol. 3-hydroxyacyl-[acyl-carrier-protein] dehydratase (n-C4_0) (EC 4.2.1.58), no gene assigned.
- H+ + But-2-enoyl-[acyl-carrier protein] + NADPH => NADP+ + Butyryl-ACP (n-C4_0ACP) in the cytosol. enoyl-[acyl-carrier-protein] reductase (NADPH) (n-C4_0) (EC 2.3.1.86), no gene assigned.
- H+ + Malonyl-[acyl-carrier protein] + Butyryl-ACP (n-C4_0ACP) => CO2 + 3-Oxohexanoyl-[acyl-carrier protein] + acyl carrier protein in the cytosol. 3-oxoacyl-[acyl-carrier-protein] synthase (n-C6_0) (EC 2.3.1.86), no gene assigned.
- H+ + NADPH + 3-Oxohexanoyl-[acyl-carrier protein] <=> (R)-3-Hydroxyhexanoyl-[acyl-carrier protein] + NADP+ in the cytosol. 3-oxoacyl-[acyl-carrier-protein] reductase (n-C6_0) (EC 1.1.1.100, 2.3.1.-, 2.3.1.85), no gene assigned.
- (R)-3-Hydroxyhexanoyl-[acyl-carrier protein] => H2O + trans-Hex-2-enoyl-[acyl-carrier protein] in the cytosol. 3-hydroxyacyl-[acyl-carrier-protein] dehydratase (n-C6_0) (EC 2.3.1.-, 2.3.1.85, 2.3.1.86), no gene assigned.
- H+ + trans-Hex-2-enoyl-[acyl-carrier protein] + NADPH => NADP+ + Hexanoyl-ACP (n-C6_0ACP) in the cytosol. enoyl-[acyl-carrier-protein] reductase (NADPH) (n-C6_0) (EC 2.3.1.86), no gene assigned.
- H+ + Malonyl-[acyl-carrier protein] + Hexanoyl-ACP (n-C6_0ACP) => CO2 + 3-Oxooctanoyl-[acyl-carrier protein] + acyl carrier protein in the cytosol. 3-oxoacyl-[acyl-carrier-protein] synthase (n-C8_0) (EC 2.3.1.86), no gene assigned.
- H+ + NADPH + 3-Oxooctanoyl-[acyl-carrier protein] <=> (R)-3-Hydroxyoctanoyl-[acyl-carrier protein] + NADP+ in the cytosol. 3-oxoacyl-[acyl-carrier-protein] reductase (n-C8_0) (EC 1.1.1.100, 2.3.1.-, 2.3.1.85), no gene assigned.
- (R)-3-Hydroxyoctanoyl-[acyl-carrier protein] => H2O + trans-Oct-2-enoyl-[acyl-carrier protein] in the cytosol. 3-hydroxyacyl-[acyl-carrier-protein] dehydratase (n-C8_0) (EC 2.3.1.-, 2.3.1.85, 2.3.1.86), no gene assigned.
- H+ + trans-Oct-2-enoyl-[acyl-carrier protein] + NADPH => NADP+ + Octanoyl-ACP (n-C8_0ACP) in the cytosol. enoyl-[acyl-carrier-protein] reductase (NADPH) (n-C8_0) (EC 2.3.1.86), no gene assigned.
- H+ + Malonyl-[acyl-carrier protein] + Octanoyl-ACP (n-C8_0ACP) => CO2 + 3-Oxodecanoyl-[acyl-carrier protein] + acyl carrier protein in the cytosol. 3-oxoacyl-[acyl-carrier-protein] synthase (n-C10_0) (EC 2.3.1.86), no gene assigned.
- H+ + 3-Oxodecanoyl-[acyl-carrier protein] + NADPH <=> (R)-3-Hydroxydecanoyl-[acyl-carrier protein] + NADP+ in the cytosol. 3-oxoacyl-[acyl-carrier-protein] reductase (n-C10_0) (EC 1.1.1.100, 2.3.1.-, 2.3.1.85), no gene assigned.
- (R)-3-Hydroxydecanoyl-[acyl-carrier protein] => H2O + trans-Dec-2-enoyl-[acyl-carrier protein] in the cytosol. 3-hydroxyacyl-[acyl-carrier-protein] dehydratase (n-C10_0) (EC 2.3.1.-, 2.3.1.85, 2.3.1.86), no gene assigned.
- H+ + trans-Dec-2-enoyl-[acyl-carrier protein] + NADPH => NADP+ + Decanoyl-ACP (n-C10_0ACP) in the cytosol. enoyl-[acyl-carrier-protein] reductase (NADPH) (n-C10_0) (EC 2.3.1.86), no gene assigned.
- H+ + Malonyl-[acyl-carrier protein] + Decanoyl-ACP (n-C10_0ACP) => CO2 + 3-Oxododecanoyl-[acyl-carrier protein] + acyl carrier protein in the cytosol. 3-oxoacyl-[acyl-carrier-protein] synthase (n-C12_0) (EC 2.3.1.86), no gene assigned.
- H+ + NADPH + 3-Oxododecanoyl-[acyl-carrier protein] <=> (R)-3-Hydroxydodecanoyl-[acyl-carrier protein] + NADP+ in the cytosol. 3-oxoacyl-[acyl-carrier-protein] reductase (n-C12_0) (EC 1.1.1.100, 2.3.1.-, 2.3.1.85), no gene assigned.
- (R)-3-Hydroxydodecanoyl-[acyl-carrier protein] => H2O + trans-Dodec-2-enoyl-[acyl-carrier protein] in the cytosol. 3-hydroxyacyl-[acyl-carrier-protein] dehydratase (n-C12_0) (EC 2.3.1.-, 2.3.1.85, 2.3.1.86), no gene assigned.
- H+ + trans-Dodec-2-enoyl-[acyl-carrier protein] + NADPH => NADP+ + Dodecanoyl-ACP (n-C12_0ACP) in the cytosol. enoyl-[acyl-carrier-protein] reductase (NADPH) (n-C12_0) (EC 2.3.1.86), no gene assigned.
- H+ + Malonyl-[acyl-carrier protein] + Dodecanoyl-ACP (n-C12_0ACP) => CO2 + 3-Oxotetradecanoyl-[acyl-carrier protein] + acyl carrier protein in the cytosol. 3-oxoacyl-[acyl-carrier-protein] synthase (n-C14_0) (EC 2.3.1.86), no gene assigned.
- H+ + NADPH + 3-Oxotetradecanoyl-[acyl-carrier protein] => (R)-3-Hydroxytetradecanoyl-[acyl-carrier protein] + NADP+ in the cytosol. 3-oxoacyl-[acyl-carrier-protein] reductase (n-C14_0) (EC 1.1.1.100, 2.3.1.-, 2.3.1.85), no gene assigned.
- (R)-3-Hydroxytetradecanoyl-[acyl-carrier protein] => H2O + trans-Tetradec-2-enoyl-[acyl-carrier protein] in the cytosol. 3-hydroxyacyl-[acyl-carrier-protein] dehydratase (n-C14_0) (EC 2.3.1.-, 2.3.1.85, 2.3.1.86), no gene assigned.
- H+ + trans-Tetradec-2-enoyl-[acyl-carrier protein] + NADPH => NADP+ + Myristoyl-ACP (n-C14_0ACP) in the cytosol. enoyl-[acyl-carrier-protein] reductase (NADPH) (n-C14_0) (EC 2.3.1.86), no gene assigned.
- H+ + Malonyl-[acyl-carrier protein] + Myristoyl-ACP (n-C14_0ACP) => CO2 + 3-Oxohexadecanoyl-[acyl-carrier protein] + acyl carrier protein in the cytosol. 3-oxoacyl-[acyl-carrier-protein] synthase (n-C16_0) (EC 2.3.1.86), no gene assigned.
- H+ + NADPH + 3-Oxohexadecanoyl-[acyl-carrier protein] <=> R-3-hydroxypalmitoyl-[acyl-carrier protein] + NADP+ in the cytosol. 3-oxoacyl-[acyl-carrier-protein] reductase (n-C16_0) (EC 1.1.1.100, 2.3.1.-, 2.3.1.85), no gene assigned.
- R-3-hydroxypalmitoyl-[acyl-carrier protein] => H2O + trans-Hexadec-2-enoyl-[acyl-carrier protein] in the cytosol. 3-hydroxyacyl-[acyl-carrier-protein] dehydratase (n-C16_0) (EC 2.3.1.-, 2.3.1.85, 2.3.1.86), no gene assigned.
- H+ + trans-Hexadec-2-enoyl-[acyl-carrier protein] + NADPH => NADP+ + Palmitoyl-ACP (n-C16_0ACP) in the cytosol. enoyl-[acyl-carrier-protein] reductase (NADPH) (n-C16_0) (EC 1.3.1.10), no gene assigned.
- H+ + Malonyl-[acyl-carrier protein] + Palmitoyl-ACP (n-C16_0ACP) => CO2 + 3-Oxooctadecanoyl-[acyl-carrier protein] + acyl carrier protein in the cytosol. 3-oxoacyl-[acyl-carrier-protein] synthase (n-C18_0) (EC 2.3.1.41), no gene assigned.
- H+ + NADPH + 3-Oxooctadecanoyl-[acyl-carrier protein] => (R)-3-Hydroxyoctadecanoyl-[acyl-carrier protein] + NADP+ in the cytosol. 3-oxoacyl-[acyl-carrier-protein] reductase (n-C18_0) (EC 1.1.1.100), no gene assigned.
- (R)-3-Hydroxyoctadecanoyl-[acyl-carrier protein] => H2O + trans-octadec-2-enoyl-[acyl-carrier protein] in the cytosol. 3-hydroxyacyl-[acyl-carrier-protein] dehydratase (n-C18_0) (EC 2.3.1.-, 4.2.1.-, 4.2.1.61), no gene assigned.
- H+ + trans-octadec-2-enoyl-[acyl-carrier protein] + NADPH => NADP+ + Octadecanoyl-ACP (n-C18_0ACP) in the cytosol. enoyl-[acyl-carrier-protein] reductase (NADPH) (n-C18_0) (EC 1.3.1.10), no gene assigned.
- trans-Dec-2-enoyl-[acyl-carrier protein] <=> cis-dec-3-enoyl-[acyl-carrier protein] (n-C10_1) in the cytosol. trans-2-decenoyl-ACP isomerase, no gene assigned.
- H+ + Malonyl-[acyl-carrier protein] + cis-dec-3-enoyl-[acyl-carrier protein] (n-C10_1) => CO2 + 3-oxo-cis-dodec-5-enoyl-[acyl-carrier protein] + acyl carrier protein in the cytosol. 3-oxoacyl-[acyl-carrier-protein] synthase (n-C12_1) (EC 2.3.1.41), no gene assigned.
- H+ + NADPH + 3-oxo-cis-dodec-5-enoyl-[acyl-carrier protein] => (R)-3-hydroxy-cis-dodec-5-enoyl-[acyl-carrier protein] + NADP+ in the cytosol. 3-oxoacyl-[acyl-carrier-protein] reductase (n-C12_1) (EC 1.1.1.100), no gene assigned.
- (R)-3-hydroxy-cis-dodec-5-enoyl-[acyl-carrier protein] => H2O + trans-3-cis-5-dodecenoyl-[acyl-carrier protein] in the cytosol. 3-hydroxyacyl-[acyl-carrier-protein] dehydratase (n-C12_1) (EC 4.2.1.61), no gene assigned.
- H+ + trans-3-cis-5-dodecenoyl-[acyl-carrier protein] + NADPH => NADP+ + cis-dodec-5-enoyl-[acyl-carrier protein] (n-C12_1) in the cytosol. enoyl-[acyl-carrier-protein] reductase (NADPH) (n-C12_1) (EC 1.3.1.10), no gene assigned.
- H+ + Malonyl-[acyl-carrier protein] + cis-dodec-5-enoyl-[acyl-carrier protein] (n-C12_1) => CO2 + 3-oxo-cis-myristol-7-eoyl-[acyl-carrier protein] + acyl carrier protein in the cytosol. 3-oxoacyl-[acyl-carrier-protein] synthase (n-C14_1) (EC 2.3.1.41), no gene assigned.
- H+ + NADPH + 3-oxo-cis-myristol-7-eoyl-[acyl-carrier protein] => (R)-3-hydroxy-cis-myristol-7-eoyl-[acyl-carrier protein] + NADP+ in the cytosol. 3-oxoacyl-[acyl-carrier-protein] reductase (n-C14_1) (EC 1.1.1.100), no gene assigned.
- (R)-3-hydroxy-cis-myristol-7-eoyl-[acyl-carrier protein] => H2O + trans-3-cis-7-myristoleoyl-[acyl-carrier protein] in the cytosol. 3-hydroxyacyl-[acyl-carrier-protein] dehydratase (n-C14_1) (EC 4.2.1.61), no gene assigned.
- H+ + trans-3-cis-7-myristoleoyl-[acyl-carrier protein] + NADPH => NADP+ + cis-tetradec-7-enoyl-[acyl-carrier protein] (n-C14_1) in the cytosol. enoyl-[acyl-carrier-protein] reductase (NADPH) (n-C14_1) (EC 1.3.1.10), no gene assigned.
- H+ + Malonyl-[acyl-carrier protein] + cis-tetradec-7-enoyl-[acyl-carrier protein] (n-C14_1) => CO2 + 3-oxo-cis-palm-9-eoyl-[acyl-carrier protein] + acyl carrier protein in the cytosol. 3-oxoacyl-[acyl-carrier-protein] synthase (n-C16_1) (EC 2.3.1.41), no gene assigned.
- H+ + NADPH + 3-oxo-cis-palm-9-eoyl-[acyl-carrier protein] => (R)-3-hydroxy-cis-palm-9-eoyl-[acyl-carrier protein] + NADP+ in the cytosol. 3-oxoacyl-[acyl-carrier-protein] reductase (n-C16_1) (EC 1.1.1.100), no gene assigned.
- (R)-3-hydroxy-cis-palm-9-eoyl-[acyl-carrier protein] => H2O + trans-3-cis-9-palmitoleoyl-[acyl-carrier protein] in the cytosol. 3-hydroxyacyl-[acyl-carrier-protein] dehydratase (n-C16_1) (EC 4.2.1.61), no gene assigned.
- H+ + trans-3-cis-9-palmitoleoyl-[acyl-carrier protein] + NADPH => NADP+ + cis-hexadec-9-enoyl-[acyl-carrier protein] (n-C16_1) in the cytosol. enoyl-[acyl-carrier-protein] reductase (NADPH) (n-C16_1) (EC 1.3.1.10), no gene assigned.
- H+ + Malonyl-[acyl-carrier protein] + cis-hexadec-9-enoyl-[acyl-carrier protein] (n-C16_1) => CO2 + 3-oxo-cis-vacc-11-enoyl-[acyl-carrier protein] + acyl carrier protein in the cytosol. 3-oxoacyl-[acyl-carrier-protein] synthase (n-C18_1) (EC 2.3.1.179), no gene assigned.
- H+ + NADPH + 3-oxo-cis-vacc-11-enoyl-[acyl-carrier protein] => (R)-3-hydroxy-cis-vacc-11-enoyl-[acyl-carrier protein] + NADP+ in the cytosol. 3-oxoacyl-[acyl-carrier-protein] reductase (n-C18_1) (EC 1.1.1.100), no gene assigned.
- (R)-3-hydroxy-cis-vacc-11-enoyl-[acyl-carrier protein] => H2O + trans-3-cis-11-vacceoyl-[acyl-carrier protein] in the cytosol. 3-hydroxyacyl-[acyl-carrier-protein] dehydratase (n-C18_1) (EC 4.2.1.61), no gene assigned.
- H+ + trans-3-cis-11-vacceoyl-[acyl-carrier protein] + NADPH => NADP+ + cis-octadec-11-enoyl-[acyl-carrier protein] (n-C18_1) in the cytosol. enoyl-[acyl-carrier-protein] reductase (NADPH) (n-C18_1) (EC 1.3.1.10), no gene assigned.
- ATP + 2 D-Alanine <=> ADP + H+ + Phosphate + D-Alanyl-D-alanine in the cytosol. D-alanine-D-alanine ligase (reversible) (EC 6.3.2.4), no gene assigned.
- ATP + D-Alanyl-D-alanine + UDP-N-acetylmuramoyl-L-alanyl-D-gamma-glutamyl-meso-2,6-diaminopimelate => ADP + H+ + Phosphate + UDP-N-acetylmuramoyl-L-alanyl-D-glutamyl-meso-2,6-diaminopimeloyl-D-alanyl-D-alanine in the cytosol. UDP-N-acetylmuramoyl-L-alanyl-D-glutamyl-meso-2,6-diaminopimeloyl-D-alanyl-D-alanine synthetase (EC 6.3.2.10), no gene assigned.
- Undecaprenyl phosphate + UDP-N-acetylmuramoyl-L-alanyl-D-glutamyl-meso-2,6-diaminopimeloyl-D-alanyl-D-alanine => UMP + Undecaprenyl-diphospho-N-acetylmuramoyl-L-alanyl-D-glutamyl-meso-2,6-diaminopimeloyl-D-alanyl-D-alanine in the cytosol. phospho-N-acetylmuramoyl-pentapeptide-transferase (meso-2,6-diaminopimelate) (EC 2.7.8.13), no gene assigned.
- Undecaprenyl-diphospho-N-acetylmuramoyl-L-alanyl-D-glutamyl-meso-2,6-diaminopimeloyl-D-alanyl-D-alanine + UDP-N-acetyl-D-glucosamine => H+ + UDP + Undecaprenyl-diphospho-N-acetylmuramoyl-(N-acetylglucosamine)-L-ala-D-glu-meso-2,6-diaminopimeloyl-D-ala-D-ala in the cytosol. UDP-N-acetylglucosamine-N-acetylmuramyl-(pentapeptide)pyrophosphoryl-undecaprenol N-acetylglucosamine transferase (EC 2.4.1.227), no gene assigned.
- H+ + GDP + D-Mannose 1-phosphate => Phosphate + GDP-D-mannose in the cytosol. mannose-1-phosphate guanylyltransferase(GDP) (EC 2.7.7.22), no gene assigned.
- GDP-D-mannose => H2O + GDP-4-dehydro-6-deoxy-D-mannose in the cytosol. GDP-D-mannose dehydratase (EC 4.2.1.47), no gene assigned.
- H2O + Undecaprenyl diphosphate => H+ + Phosphate + Undecaprenyl phosphate in the cytosol. undecaprenyl-diphosphatase, no gene assigned.
- H+ + dTTP + D-Glucose 1-phosphate => Diphosphate + dTDPglucose in the cytosol. glucose-1-phosphate thymidylyltransferase (EC 2.7.7.24), no gene assigned.
- dTDPglucose => H2O + dTDP-4-dehydro-6-deoxy-D-glucose in the cytosol. dTDPglucose 4,6-dehydratase (EC 4.2.1.46), no gene assigned.
- dTDP-4-dehydro-6-deoxy-D-glucose => dTDP-4-dehydro-6-deoxy-L-mannose in the cytosol. dTDP-4-dehydrorhamnose 3,5-epimerase (EC 5.1.3.13), no gene assigned.
- H+ + NADPH + dTDP-4-dehydro-6-deoxy-L-mannose => NADP+ + dTDP-L-rhamnose in the cytosol. dTDP-4-dehydrorhamnose reductase (EC 1.1.1.133), no gene assigned.
- H2O + 1D-myo-Inositol 1-phosphate => Phosphate + myo-Inositol in the cytosol. myo-inositol 1-phosphatase (EC 3.1.3.25), no gene assigned.
- Acetyl-CoA + D-Glucosamine 1-phosphate => H+ + CoA + N-Acetyl-D-glucosamine 1-phosphate in the cytosol. glucosamine-1-phosphate N-acetyltransferase (EC 2.3.1.157, 2.3.1.4), no gene assigned.
- H+ + UTP + N-Acetyl-D-glucosamine 1-phosphate => Diphosphate + UDP-N-acetyl-D-glucosamine in the cytosol. UDP-N-acetylglucosamine diphosphorylase (EC 2.7.7.23), no gene assigned.
- Phosphoenolpyruvate + UDP-N-acetyl-D-glucosamine => Phosphate + UDP-N-acetyl-3-O-(1-carboxyvinyl)-D-glucosamine in the cytosol. UDP-N-acetylglucosamine 1-carboxyvinyltransferase (EC 2.5.1.7), no gene assigned.
- H+ + NADPH + UDP-N-acetyl-3-O-(1-carboxyvinyl)-D-glucosamine => NADP+ + UDP-N-acetylmuramate in the cytosol. UDP-N-acetylenolpyruvoylglucosamine reductase (EC 1.3.1.98), no gene assigned.
- ATP + L-Alanine + UDP-N-acetylmuramate => ADP + H+ + Phosphate + UDP-N-acetylmuramoyl-L-alanine in the cytosol. UDP-N-acetylmuramoyl-L-alanine synthetase (EC 6.3.2.8), no gene assigned.
- ATP + D-Glutamate + UDP-N-acetylmuramoyl-L-alanine => ADP + H+ + Phosphate + UDP-N-acetylmuramoyl-L-alanyl-D-glutamate in the cytosol. UDP-N-acetylmuramoyl-L-alanyl-D-glutamate synthetase (EC 6.3.2.9), no gene assigned.
- ATP + meso-2,6-Diaminoheptanedioate + UDP-N-acetylmuramoyl-L-alanyl-D-glutamate => ADP + H+ + Phosphate + UDP-N-acetylmuramoyl-L-alanyl-D-gamma-glutamyl-meso-2,6-diaminopimelate in the cytosol. UDP-N-acetylmuramoyl-L-alanyl-D-glutamyl-meso-2,6-diaminopimelate synthetase (EC 6.3.2.13), no gene assigned.